Lactococcus lactis subsp. lactis Il1403 SEED model (ModelSEED/ProjectNotebooks): genome-scale metabolic model of Lactococcus lactis subsp. lactis Il1403
File Lactococcus lactis subsp. lactis Il1403_2.xml in the GitHub repository ModelSEED/ProjectNotebooks.

The model has 1059 reactions, 1066 metabolites and 650 genes. Metabolites by compartment: cytosol 879, extracellular 187.

Subsystems (reactions, genes):
- Reactions with no subsystem: 550, 359
- Exchange and demand reactions: 94, 0
- Fatty Acid Biosynthesis FASII: 33, 13
- Purine conversions: 26, 15
- pyrimidine conversions: 21, 14
- Methionine Biosynthesis: 20, 14
- Folate Biosynthesis: 15, 12
- Branched-Chain Amino Acid Biosynthesis: 12, 10
- De Novo Purine Biosynthesis: 11, 14
- Histidine Biosynthesis: 9, 9
- NAD and NADP cofactor biosynthesis global: 9, 10
- Arginine Biosynthesis: 9, 9
- Tryptophan synthesis: 9, 8
- Mevalonate Branch of Isoprenoid Biosynthesis: 9, 9
- Formaldehyde assimilation: Ribulose monophosphate pathway: 9, 10
- n-Phenylalkanoic acid degradation: 8, 3
- TCA Cycle: 8, 7
- Riboflavin, FMN and FAD metabolism: 8, 5
- Common Pathway For Synthesis of Aromatic Compounds (DAHP synthase to chorismate): 7, 9
- Glycerol and Glycerol-3-phosphate Uptake and Utilization: 7, 7
- Coenzyme A Biosynthesis: 7, 7
- Menaquinone and Phylloquinone Biosynthesis: 7, 7
- Glutamine, Glutamate, Aspartate and Asparagine Biosynthesis: 6, 8
- Deoxyribose and Deoxynucleoside Catabolism: 6, 4
- Pterin biosynthesis: 6, 2
- Thiamin biosynthesis: 6, 6
- Lysine Biosynthesis DAP Pathway: 6, 6
- Sialic Acid Metabolism: 5, 4
- Acetoin, butanediol metabolism: 5, 6
- Glycolysis and Gluconeogenesis: 5, 7
- D-Galacturonate Utilization: 5, 4
- MLST: 5, 6
- Pentose phosphate pathway: 4, 3
- dTDP-rhamnose synthesis: 4, 4
- Maltose and Maltodextrin Utilization: 4, 5
- Lactose and Galactose Uptake and Utilization: 4, 6
- Sucrose Metabolism: 4, 4
- Threonine and Homoserine Biosynthesis: 4, 4
- Proline Synthesis: 4, 3
- Phenylalanine and Tyrosine Branches from Chorismate: 4, 3
- Fermentations: Mixed acid: 3, 3
- Beta-Glucoside Metabolism: 3, 5
- Pyruvate metabolism I: anaplerotic reactions, PEP: 3, 3
- Serine Biosynthesis: 3, 3
- Fermentations: Lactate: 3, 5
- Inositol catabolism: 2, 1
- CMP-N-acetylneuraminate Biosynthesis: 2, 2
- Teichoic and lipoteichoic acids biosynthesis: 2, 3
- Chitin and N-acetylglucosamine utilization: 2, 2
- Alanine biosynthesis: 2, 2
- Isoleucine degradation: 2, 3
- D-ribose utilization: 2, 2
- Carotenoids: 2, 1
- Siderophore enterobactin biosynthesis and ferric enterbactin transport: 2, 2
- Pyridoxin (Vitamin B6) Biosynthesis: 2, 3
- Methylglyoxal Metabolism: 2, 2
- Threonine anaerobic catabolism gene cluster: 2, 3
- Pyruvate metabolism II: acetyl-CoA, acetogenesis from pyruvate: 2, 2
- Polyamine Metabolism: 2, 2
- Glycerolipid and Glycerophospholipid Metabolism in Bacteria: 2, 2
- Chorismate Synthesis: 2, 2
- Ribitol, Xylitol, Arabitol, Mannitol and Sorbitol utilization: 1, 1
- Protocatechuate branch of beta-ketoadipate pathway: 1, 1
- Pyruvate Alanine Serine Interconversions: 1, 2
- Dihydroxyacetone kinases: 1, 3
- Methicillin resistance in Staphylococci: 1, 1
- Xylose utilization: 1, 1
- Mannitol Utilization: 1, 1
- Trehalose Biosynthesis: 1, 1
- D-Tagatose and Galactitol Utilization: 1, 2
- Nudix proteins (nucleoside triphosphate hydrolases): 1, 4
- Fructose utilization: 1, 1
- Mannose Metabolism: 1, 1
- N-linked Glycosylation in Bacteria: 1, 1
- Di-Inositol-Phosphate biosynthesis: 1, 1
- Arginine and Ornithine Degradation: 1, 1
- Leucine Degradation and HMG-CoA Metabolism: 1, 1
- Phenylalanine synthesis: 1, 1
- D-gluconate and ketogluconates metabolism: 1, 1
- Butanol Biosynthesis: 1, 1
- One-carbon metabolism by tetrahydropterines: 1, 1
- Trehalose Uptake and Utilization: 1, 1
- Ubiquinone Biosynthesis: 1, 1
- Sucrose utilization: 1, 1
- Hexitol degradation: 1, 1
- Calvin-Benson cycle: 1, 1
- Serine-glyoxylate cycle: 1, 2
- Propanediol utilization: 1, 1
- Pyruvate:ferredoxin oxidoreductase: 1, 1
- tRNA processing: 1, 5
- Murein hydrolase regulation and cell death: 1, 2
- Glu-tRNA(Gln) transamidation: 1, 1
- Glycolate, glyoxylate interconversions: 1, 1
- D-galactarate, D-glucarate and D-glycerate catabolism: 1, 1
- Glyoxylate bypass: 1, 1
- tRNA modification Archaea Henri: 1, 1
- Heme and Siroheme Biosynthesis: 1, 1
- Biotin biosynthesis: 1, 2

Biomass reaction Biomass: 40 H2O + 40 ATP + 3.77644e-06 NAD + 3.37382e-06 NADP + 3.27225e-06 CoA + 1.42045e-05 PPi + 3.19285e-06 FAD + 1.01626e-05 Pyridoxal phosphate + 6.26566e-06 S-Adenosyl-L-methionine + 7.22543e-06 AMP + 4.54545e-05 Mn2+ + 5.66893e-06 GDP + 3.84615e-05 Zn2+ + 4.80769e-06 GTP + 8.16993e-06 GSH + 7.76398e-06 CMP + 2.60417e-05 Sulfate + 5.20833e-06 CTP + 5.91017e-06 TPP + 3.96825e-05 Cu2+ + 6.25e-05 Ca2+ + 5.64334e-06 Tetrahydrofolate + 6.23441e-06 CDP + 7.14286e-05 Cl- + 2.77778e-05 Putrescine + 6.90608e-06 GMP + 4.23729e-05 Co2+ + 5.30786e-06 10-Formyltetrahydrofolate + 6.41026e-05 K+ + 6.64894e-06 Riboflavin + 0.000104167 Mg + 1.68919e-05 Spermidine + 5.47046e-06 5-Methyltetrahydrofolate + 1.42401e-05 Bactoprenyl diphosphate + 4.46429e-05 Fe2+ + 4.46429e-05 fe3 + 9.86497e-07 tcam + 0.025 DNA + 0.05 mRNA + 0.5 Protein + 7.0028e-06 ACP + 3.56125e-06 2-Demethylmenaquinone 8 + 3.49162e-06 Menaquinone 8 + 6.6387e-06 Peptidoglycan polymer (n subunits) + 1.57353e-06 glycerol teichoic acid (n=45), linked, unsubstituted + 1.13852e-06 glycerol teichoic acid (n=45), linked, D-ala substituted + 8.40653e-07 glycerol teichoic acid (n=45), linked, glucose substituted + 2.84803e-06 Stearoyllipoteichoic acid (n=24), linked, unsubstituted + 2.8654e-06 Isoheptadecanoyllipoteichoic acid (n=24), linked, unsubstituted + 2.8654e-06 Anteisoheptadecanoyllipoteichoic acid (n=24), linked, unsubstituted + 1.54653e-06 Stearoyllipoteichoic acid (n=24), linked, glucose substituted + 1.55164e-06 Isoheptadecanoyllipoteichoic acid (n=24), linked, glucose substituted + 1.55164e-06 Anteisoheptadecanoyllipoteichoic acid (n=24), linked, glucose substituted + 1.38621e-06 Stearoyllipoteichoic acid (n=24), linked, N-acetyl-D-glucosamine + 1.39031e-06 Isoheptadecanoyllipoteichoic acid (n=24), linked, N-acetyl-D-glucosamine + 1.39031e-06 Anteisoheptadecanoyllipoteichoic acid (n=24), linked, N-acetyl-D-glucosamine + 2.08063e-06 Stearoyllipoteichoic acid (n=24), linked, D-alanine substituted + 2.08988e-06 Isoheptadecanoyllipoteichoic acid (n=24), linked, D-alanine substituted + 2.08988e-06 Anteisoheptadecanoyllipoteichoic acid (n=24), linked, D-alanine substituted + 1.70999e-05 Stearoylcardiolipin (B. subtilis) + 1.77809e-05 Isoheptadecanoylcardiolipin (B. subtilis) + 1.77809e-05 Anteisoheptadecanoylcardiolipin (B. subtilis) => 40 ADP + 40 Phosphate + 40 H+ + Biomass + 7.0028e-06 apo-ACP + 1.01914e-05 Peptidoglycan polymer (n-1 subunits)